Generic genome-scale metabolic model of Homo sapiens (QuantitativeBiology/ai-hackathon-humangem): Transport reactions (part 17 of 23)
Organism: Homo sapiens
4018 reactions and 538 genes.

reaction | equation | compartment | EC | gene rule | PMID
MAR09976: Transport of 3-Methoxytyramine, Diffusion | 3-methoxytyramine [cytosol] <=> 3-methoxytyramine [extracellular] | several | 3.1.1.4 | - | -
MAR09977: Transport of 3-Ureidoisobutyrate, Diffusion | 3-ureidoisobutyrate [cytosol] <=> 3-ureidoisobutyrate [extracellular] | several | 3.1.1.4 | - | -
MAR09978: Diffusion of 4-Acetamidobutanoate | 4-acetamidobutanoate [extracellular] <=> 4-acetamidobutanoate [cytosol] | several | 3.1.1.4 | - | -
MAR09979: Transport of 4- (Trimethylammonio)Butanoate, Sodium Symport | gamma-butyrobetaine [cytosol] + Na+ [cytosol] <=> gamma-butyrobetaine [extracellular] + Na+ [extracellular] | several | 3.1.1.4 | - | -
MAR09980: Transport of 4- (Trimethylammonio)Butanoate, Proton Symport | gamma-butyrobetaine [cytosol] + H+ [cytosol] <=> gamma-butyrobetaine [extracellular] + H+ [extracellular] | several | 3.1.1.4 | - | -
MAR09983: Transport of 5, 6-Dihydrouracil, Sodium Symport | 5,6-Dihydrouracil [cytosol] + Na+ [cytosol] <=> 5,6-Dihydrouracil [extracellular] + Na+ [extracellular] | several | 3.1.1.4 | - | -
MAR09984: Transport of 5, 6-Dihydrouracil, Diffusion | 5,6-Dihydrouracil [cytosol] <=> 5,6-Dihydrouracil [extracellular] | several | 3.1.1.4 | - | -
MAR09986: Transport of 5(S)-HPETE, Active Transport | 5(S)-HPETE [cytosol] + ATP [cytosol] + H2O [cytosol] => 5(S)-HPETE [extracellular] + ADP [cytosol] + H+ [cytosol] + Pi [cytosol] | several | 3.1.1.4 | - | 9831619, 5555776, 23104810
MAR09987: Transport of 5(S)-HPETE, Diffusion | 5(S)-HPETE [cytosol] <=> 5(S)-HPETE [extracellular] | several | 3.1.1.4 | - | -
MAR09990: D-Arabitol Transport via Diffusion | D-Arabitol [extracellular] <=> D-Arabitol [cytosol] | several | 3.1.1.4 | - | -
MAR09991: D-Arabitol Transport in via Proton Symporter | H+ [extracellular] + D-Arabitol [extracellular] <=> H+ [cytosol] + D-Arabitol [cytosol] | several | 3.1.1.4 | - | -
MAR09993: Transport of N-Acetyl-L-Glutamate, Diffusion | N-acetyl-L-glutamate [cytosol] <=> N-acetyl-L-glutamate [extracellular] | several | 3.1.1.4 | - | -
MAR09994: Intra-Cellular Transport of Acetyl-Glycine | Acetyl-Glycine [mitochondria] <=> Acetyl-Glycine [cytosol] | several | 3.1.1.4 | - | 24816252
MAR09995: Extracellular Transport of Acetyl-Glycine | Acetyl-Glycine [cytosol] <=> Acetyl-Glycine [extracellular] | several | 3.1.1.4 | - | 24816252
MAR09997: Intracellular Transport of Acetyl-Lysine | Acetyl-L-Lysine [mitochondria] <=> Acetyl-L-Lysine [cytosol] | several | 3.1.1.4 | - | -
MAR09996: Transport of Acetyl-Lysine, Extracellular | Acetyl-L-Lysine [cytosol] <=> Acetyl-L-Lysine [extracellular] | several | 3.1.1.4 | - | -
MAR09998: Diffusion of N(2)-Acetyl-L-Ornithine | N-acetylornithine [cytosol] <=> N-acetylornithine [extracellular] | several | 3.1.1.4 | - | -
MAR09999: Intra-Cellular Transport of Acetyl-Threonine | Acetyl-Threonine [mitochondria] <=> Acetyl-Threonine [cytosol] | several | 3.1.1.4 | - | 24816252
MAR10000: Extracellular Transport of Acetyl-Threonine | Acetyl-Threonine [cytosol] <=> Acetyl-Threonine [extracellular] | several | 3.1.1.4 | - | 24816252
MAR10001: Transport of adipic acid, Diffusion | adipic acid [cytosol] <=> adipic acid [extracellular] | several | 3.1.1.4 | - | 20086080, 16829065, 19801636, 10446294
MAR10002: Secretion of 2-hydroxyadipic acid | 2-hydroxyadipic acid [cytosol] <=> 2-hydroxyadipic acid [extracellular] | several | 3.1.1.4 | - | -
MAR10003: Transport of Allantoin | allantoin [cytosol] <=> allantoin [extracellular] | several | 3.1.1.4 | - | -
MAR10004: Transport of S-Adenosyl-L-Methionine, Paracellular Transport | SAM [cytosol] <=> SAM [extracellular] | several | 3.1.1.4 | - | 15901349
MAR10005: Secretion of 19-Hydroxyandrost-4-Ene-3, 17-Dione | 19-Hydroxyandrost-4-Ene-3,17-Dione [cytosol] <=> 19-Hydroxyandrost-4-Ene-3,17-Dione [extracellular] | several | 3.1.2.2 | - | -
MAR10006: Transport of Biliverdin | biliverdin [cytosol] + Na+ [cytosol] <=> biliverdin [extracellular] + Na+ [extracellular] | several | 3.1.2.2 | - | -
MAR10007: (S)-2-Aminobutanoate | (S)-2-aminobutanoate [cytosol] <=> (S)-2-aminobutanoate [extracellular] | several | 3.1.2.2 | - | -
MAR10008: Transport of N-Acetylmethionine, Extracellular | Na+ [cytosol] + N-acetylmethionine [cytosol] <=> Na+ [extracellular] + N-acetylmethionine [extracellular] | several | 3.1.4.2 | SLC13A3 | 15337171, 21554324
MAR10009: Transport of N-Acetylmethionine, Intracellular | N-acetylmethionine [cytosol] <=> N-acetylmethionine [mitochondria] | several | 3.5.1.17 | - | 15337171, 21554324
MAR10012: Transport of Lithocholate, Intracellular | lithocholate [endoplasmic reticulum] <=> lithocholate [cytosol] | several | - | - | -
MAR10010: Transport of Lithocholate, Active Transport | ATP [cytosol] + H2O [cytosol] + lithocholate [cytosol] => ADP [cytosol] + H+ [cytosol] + lithocholate [extracellular] + Pi [cytosol] | several | 6.3.2.11 | ABCB11 or ABCC3 or ABCC11 | 19498215
MAR10011: Transport of Lithocholate, Sodium Symport | lithocholate [cytosol] + Na+ [cytosol] <=> lithocholate [extracellular] + Na+ [extracellular] | several | - | SLC10A1 | 19498215
MAR10013: Transport of Lithocholate, Intracellular | lithocholate [peroxisome] <=> lithocholate [cytosol] | several | - | - | -
MAR10014: Transport of Deoxycholate | 3alpha,12alpha-dihydroxy-5beta-cholanate [cytosol] + ATP [cytosol] + H2O [cytosol] => 3alpha,12alpha-dihydroxy-5beta-cholanate [extracellular] + ADP [cytosol] + H+ [cytosol] + Pi [cytosol] | several | - | ABCB11 or ABCC3 or ABCC11 | -
MAR10016: Transport of 13(S)-HPODE, Active | 13(S)-HPODE [cytosol] + ATP [cytosol] + H2O [cytosol] => 13(S)-HPODE [extracellular] + ADP [cytosol] + H+ [cytosol] + Pi [cytosol] | several | - | - | 9831619, 5555776, 23104810
MAR10017: Transport of 13(S)-HPODE, Diffusion | 13(S)-HPODE [cytosol] <=> 13(S)-HPODE [extracellular] | several | - | - | -
MAR10018: Transport of 5(S)-HETE, Active Transport | 5(S)-HETE [cytosol] + ATP [cytosol] + H2O [cytosol] => 5(S)-HETE [extracellular] + ADP [cytosol] + H+ [cytosol] + Pi [cytosol] | several | - | - | 9831619, 5555776, 23104810
MAR10019: Transport of 5(S)-HETE, Diffusion | 5(S)-HETE [cytosol] <=> 5(S)-HETE [extracellular] | several | - | - | -
MAR10020: Transport of Taurodeoxycholate | ATP [cytosol] + H2O [cytosol] + taurodeoxycholate [cytosol] => ADP [cytosol] + H+ [cytosol] + Pi [cytosol] + taurodeoxycholate [extracellular] | several | - | ABCB11 or ABCC3 or ABCC11 | -
MAR10023: transport of biomass (cytosol to extracellular) | biomass [cytosol] => biomass [extracellular] | several | - | - | -
MAR10032: Transport of Prostaglandin A2, Intracellular | prostaglandin A2 [mitochondria] <=> prostaglandin A2 [cytosol] | several | - | - | -
MAR10133: Transport of Prostaglandin A2, Intracellular | prostaglandin A2 [endoplasmic reticulum] <=> prostaglandin A2 [cytosol] | several | - | - | -
MAR10040: acyl-CoA pool transport (Cytosol to Peroxisome) | acyl-CoA pool [cytosol] <=> acyl-CoA pool [peroxisome] | several | - | - | -
MAR10042: TAG-chylomicron pool transport (Cytosol to Extracellular) | TAG-chylomicron pool [cytosol] => TAG-chylomicron pool [extracellular] | several | - | - | -
MAR10043: TAG-chylomicron pool transport (Cytosol to Lysosome) | TAG-chylomicron pool [cytosol] <=> TAG-chylomicron pool [lysosome] | several | - | - | -
MAR10044: 1,2-diacylglycerol-LD-PC pool transport(Cytosol to Golgi apparatus) | 1,2-diacylglycerol-LD-PC pool [cytosol] <=> 1,2-diacylglycerol-LD-PC pool [Golgi apparatus] | several | - | - | -
MAR10045: transport of 1,2-diacylglycerol-LD-PC pool (cytosol to nucleus) | 1,2-diacylglycerol-LD-PC pool [cytosol] <=> 1,2-diacylglycerol-LD-PC pool [nucleus] | several | - | - | 29937227, 32530796
MAR10046: 1,2-diacylglycerol-LD-PC pool transport(Cytosol to Extracellular) | 1,2-diacylglycerol-LD-PC pool [cytosol] => 1,2-diacylglycerol-LD-PC pool [extracellular] | several | - | - | -
MAR10048: transport of 1,2-diacylglycerol-LD-PI pool (cytosol to nucleus) | 1,2-diacylglycerol-LD-PI pool [cytosol] <=> 1,2-diacylglycerol-LD-PI pool [nucleus] | several | - | - | 29937227, 32530796
MAR10049: CDP-diacylglycerol-CL pool transport(Cytosol to Mitochondria) | CDP-diacylglycerol-CL pool [cytosol] <=> CDP-diacylglycerol-CL pool [mitochondria] | several | - | - | -
MAR10050: fatty acid-chylomicron pool transport(Cytosol to Extracellular) | fatty acid-chylomicron pool [cytosol] => fatty acid-chylomicron pool [extracellular] | several | - | - | -
MAR10051: fatty acid-VLDL pool transport(Cytosol to Extracellular) | fatty acid-VLDL pool [cytosol] => fatty acid-VLDL pool [extracellular] | several | - | - | -
MAR10053: phosphatidate-LD-PI pool transport(Cytosol to Mitochondria) | phosphatidate-LD-PI pool [cytosol] <=> phosphatidate-LD-PI pool [mitochondria] | several | - | - | -
MAR10054: phosphatidate-LD-PI pool transport(Cytosol to Endoplasmic reticulum) | phosphatidate-LD-PI pool [cytosol] <=> phosphatidate-LD-PI pool [endoplasmic reticulum] | several | - | - | -
MAR10055: phosphatidate-LD-PI pool transport (Cytosol to Golgi apparatus) | phosphatidate-LD-PI pool [cytosol] <=> phosphatidate-LD-PI pool [Golgi apparatus] | several | - | - | -
MAR10056: phosphatidate-LD-PS pool transport (Cytosol to Endoplasmic reticulum) | phosphatidate-LD-PS pool [cytosol] <=> phosphatidate-LD-PS pool [endoplasmic reticulum] | several | - | - | -
MAR10057: phosphatidate-LD-PS pool transport (Cytosol to Golgi apparatus) | phosphatidate-LD-PS pool [cytosol] <=> phosphatidate-LD-PS pool [Golgi apparatus] | several | - | - | -
MAR10058: protein transport (Cytosol to Endoplasmic reticulum) | [protein] [cytosol] <=> [protein] [endoplasmic reticulum] | several | - | - | -
MAR10059: N-formyl-L-glutamate transport (Cytosol to Extracellular) | N-formyl-L-glutamate [cytosol] => N-formyl-L-glutamate [extracellular] | several | - | - | -
MAR10073: transport of alpha-muricholic acid (cytosol to extracellular) | ATP [cytosol] + H2O [cytosol] + alpha-muricholic acid [cytosol] => ADP [cytosol] + H+ [cytosol] + Pi [cytosol] + alpha-muricholic acid [extracellular] | several | - | ABCB11 or ABCC3 | 2018466, 6861760
MAR10075: transport of beta-muricholic acid (cytosol to extracellular) | ATP [cytosol] + H2O [cytosol] + beta-muricholic acid [cytosol] => ADP [cytosol] + H+ [cytosol] + Pi [cytosol] + beta-muricholic acid [extracellular] | several | - | ABCB11 or ABCC3 | 2018466, 6861760
MAR10079: transport of tauro-alpha-muricholic acid (cytosol to extracellular) | ATP [cytosol] + H2O [cytosol] + tauro-alpha-muricholic acid [cytosol] => ADP [cytosol] + H+ [cytosol] + Pi [cytosol] + tauro-alpha-muricholic acid [extracellular] | several | - | ABCB11 or ABCC3 | 17404808, 19498215
MAR10100: transport of taurodehydrocholic acid (cytosol to extracellular) | ATP [cytosol] + H2O [cytosol] + taurodehydrocholic acid [cytosol] => ADP [cytosol] + H+ [cytosol] + Pi [cytosol] + taurodehydrocholic acid [extracellular] | several | - | ABCB11 or ABCC3 | 17404808, 19498215
MAR10102: transport of glycohyocholic acid (cytosol to extracellular) | ATP [cytosol] + H2O [cytosol] + glycohyocholic acid [cytosol] => ADP [cytosol] + H+ [cytosol] + Pi [cytosol] + glycohyocholic acid [extracellular] | several | - | ABCB11 or ABCC3 | 17404808, 19498215
MAR10104: transport of murideoxycholic acid (cytosol to extracellular) | ATP [cytosol] + H2O [cytosol] + murideoxycholic acid [cytosol] => ADP [cytosol] + H+ [cytosol] + Pi [cytosol] + murideoxycholic acid [extracellular] | several | - | ABCB11 or ABCC3 | 17404808, 19498215
MAR10109: transport of glycodehydrocholic acid (cytosol to extracellular) | ATP [cytosol] + H2O [cytosol] + glycodehydrocholic acid [cytosol] => ADP [cytosol] + H+ [cytosol] + Pi [cytosol] + glycodehydrocholic acid [extracellular] | several | - | ABCB11 or ABCC3 | 17404808, 19498215
MAR10115: transport of tauro-beta-muricholic acid (cytosol to extracellular) | ATP [cytosol] + H2O [cytosol] + tauro-beta-muricholic acid [cytosol] => ADP [cytosol] + H+ [cytosol] + Pi [cytosol] + tauro-beta-muricholic acid [extracellular] | several | - | ABCB11 or ABCC3 | 17404808, 19498215
MAR10117: transport of tauro-omega-muricholic acid (cytosol to extracellular) | ATP [cytosol] + H2O [cytosol] + tauro-omega-muricholic acid [cytosol] => ADP [cytosol] + H+ [cytosol] + Pi [cytosol] + tauro-omega-muricholic acid [extracellular] | several | - | ABCB11 or ABCC3 | 17404808, 19498215
MAR10126: transport of glycohyodeoxycholic acid (cytosol to extracellular) | ATP [cytosol] + H2O [cytosol] + glycohyodeoxycholic acid [cytosol] => ADP [cytosol] + H+ [cytosol] + Pi [cytosol] + glycohyodeoxycholic acid [extracellular] | several | - | ABCB11 or ABCC3 | 17404808, 19498215
MAR10136: Transport of Lipoxin A4, Proton Symport | H+ [cytosol] + lipoxin A4 [cytosol] <=> H+ [extracellular] + lipoxin A4 [extracellular] | several | - | - | 7810593
MAR10137: Transport of Lipoxin B4, Proton Symport | H+ [cytosol] + lipoxin B4 [cytosol] <=> H+ [extracellular] + lipoxin B4 [extracellular] | several | - | - | 7810593
MAR10140: Transport of Anandamide, Diffusion | anandamide [cytosol] <=> anandamide [extracellular] | several | - | - | 15979096, 15930521
MAR10141: Transport of 5, 6-EET, Active Transport | 5,6-EET [cytosol] + ATP [cytosol] + H2O [cytosol] => 5,6-EET [extracellular] + ADP [cytosol] + H+ [cytosol] + Pi [cytosol] | several | - | - | 9831619, 5555776, 23104810
MAR10142: Transport of 5, 6-EET, Diffusion | 5,6-EET [cytosol] <=> 5,6-EET [extracellular] | several | - | - | -
MAR10143: Transport of 8, 9-EET, Diffusion | 8,9-EET [cytosol] <=> 8,9-EET [extracellular] | several | - | - | -
MAR10144: Transport of 8, 9-EET, Active Transport | 8,9-EET [cytosol] + ATP [cytosol] + H2O [cytosol] => 8,9-EET [extracellular] + ADP [cytosol] + H+ [cytosol] + Pi [cytosol] | several | - | - | 9831619, 5555776, 23104810
MAR10148: Transport of 9 (10)-Epome, Active Transport | 9(10)-EpOME [cytosol] + ATP [cytosol] + H2O [cytosol] => 9(10)-EpOME [extracellular] + ADP [cytosol] + H+ [cytosol] + Pi [cytosol] | several | - | - | 9831619, 5555776, 23104810
MAR10149: Transport of 9 (10)-Epome, Diffusion | 9(10)-EpOME [cytosol] <=> 9(10)-EpOME [extracellular] | several | - | - | -
MAR10150: Transport of 12 (13)-Epome, FATP | 12(13)-EpOME [cytosol] + ATP [cytosol] + H2O [cytosol] => 12(13)-EpOME [extracellular] + ADP [cytosol] + H+ [cytosol] + Pi [cytosol] | several | - | - | 9831619, 5555776, 23104810
MAR10151: Transport of 12 (13)-Epome, Diffusion | 12(13)-EpOME [cytosol] <=> 12(13)-EpOME [extracellular] | several | - | - | -
MAR10153: Transport of 6-Oxo-Prostaglandin F1Alpha, Intracellular | 6-oxo-prostaglandin F1alpha [endoplasmic reticulum] <=> 6-oxo-prostaglandin F1alpha [cytosol] | several | - | - | -
MAR10155: transport of 5beta-cholestane-3alpha,7alpha,12alpha,2... (cytosol to extracellular) | 5beta-cholestane-3alpha,7alpha,12alpha,24s,25-pentol [cytosol] + ATP [cytosol] + H2O [cytosol] => 5beta-cholestane-3alpha,7alpha,12alpha,24s,25-pentol [extracellular] + ADP [cytosol] + H+ [cytosol] + Pi [cytosol] | several | - | ABCB11 or ABCC3 | -
MAR10157: Active Transport of 8-Dehydrocholesterol | ATP [cytosol] + H2O [cytosol] + 8-Dehydrocholesterol [cytosol] => ADP [cytosol] + H+ [cytosol] + Pi [cytosol] + 8-Dehydrocholesterol [extracellular] | several | - | - | -
MAR10158: Transport of 8-Dehydrocholesterol, Diffusion | 8-Dehydrocholesterol [cytosol] <=> 8-Dehydrocholesterol [extracellular] | several | - | - | -
MAR10159: Transport of Acetyl-Alanine | N-acetyl-L-alanine [cytosol] <=> N-acetyl-L-alanine [extracellular] | several | - | - | -
MAR10160: Transport of N-Acetyl-L-Asparagine | N-acetyl-L-asparagine [cytosol] <=> N-acetyl-L-asparagine [extracellular] | several | - | - | -
MAR10163: Transport of 6-Trans-Leukotriene B4, Active Transport | 6-trans-LTB4 [cytosol] + ATP [cytosol] + H2O [cytosol] => 6-trans-LTB4 [extracellular] + ADP [cytosol] + H+ [cytosol] + Pi [cytosol] | several | - | - | 7966417
MAR10169: Transport of Androsterone Sulfate | androsterone sulfate [cytosol] <=> androsterone sulfate [extracellular] | several | - | - | 20649839, 16317684
MAR10170: Transport of 5, 12, 20-Trihete, Active Transport | 5,12,20-TriHETE [cytosol] + ATP [cytosol] + H2O [cytosol] => 5,12,20-TriHETE [extracellular] + ADP [cytosol] + H+ [cytosol] + Pi [cytosol] | several | - | - | 7966417
MAR10172: Transport of Leukotriene B5, Active Transport | ATP [cytosol] + H2O [cytosol] + leukotriene B5 [cytosol] => ADP [cytosol] + H+ [cytosol] + leukotriene B5 [extracellular] + Pi [cytosol] | several | - | - | 7966417
MAR10175: Intracellular Transport of Cortisone | cortisone [endoplasmic reticulum] <=> cortisone [cytosol] | several | - | - | 20649839, 16317684
MAR10174: Extracellular Transport of Cortisone | cortisone [cytosol] <=> cortisone [extracellular] | several | - | - | 20649839, 16317684
MAR10176: Transport of dodecanedioic acid by FATP | ATP [cytosol] + H2O [cytosol] + dodecanedioic acid [cytosol] => ADP [cytosol] + H+ [cytosol] + Pi [cytosol] + dodecanedioic acid [extracellular] | several | - | - | 24653705, 9831619, 5555776, 23104810
MAR10177: Transport of dodecanedioic acid by Diffusion | dodecanedioic acid [cytosol] <=> dodecanedioic acid [extracellular] | several | - | - | -
MAR10355: Transport of N-Formimidoyl-L-Glutamate | N-formimino-L-glutamate [cytosol] <=> N-formimino-L-glutamate [extracellular] | several | - | - | -
MAR10356: Transport of Galactitol | galactitol [cytosol] <=> galactitol [extracellular] | several | - | - | -
MAR10359: Transport of Glycerol-2-Phosphate | 2 H+ [cytosol] + Glycerol 2-Phosphate [cytosol] <=> 2 H+ [extracellular] + Glycerol 2-Phosphate [extracellular] | several | - | - | -
MAR10368: Transport of Hexadecanediocacid by FATP | ATP [cytosol] + H2O [cytosol] + Hexadecanediocacid [cytosol] => ADP [cytosol] + H+ [cytosol] + Pi [cytosol] + Hexadecanediocacid [extracellular] | several | - | - | 24653705, 9831619, 5555776, 23104810
MAR10369: Transport of Hexadecanediocacid by Diffusion | Hexadecanediocacid [cytosol] <=> Hexadecanediocacid [extracellular] | several | - | - | 10331655, 11478366
MAR10370: Transport of Homogentisate | homogentisate [cytosol] <=> homogentisate [extracellular] | several | - | - | -
MAR10372: Transport of Homocitrulline | Homocitrulline [cytosol] <=> Homocitrulline [extracellular] | several | - | - | -
MAR10373: transport of 3-(3-Hydroxy-Phenyl)Propionate (cytosol to extracellular) | H+ [extracellular] + 3-(3-Hydroxy-Phenyl)Propionate [extracellular] <=> H+ [cytosol] + 3-(3-Hydroxy-Phenyl)Propionate [cytosol] | several | - | - | 15479001, 12663291, 12739169
MAR10376: Transport of Hexanoate, Peroxisome | hexanoyl-CoA [peroxisome] <=> hexanoyl-CoA [cytosol] | several | - | - | -
MAR00169: transport of hexanoyl-CoA (cytosol to mitochondria) | hexanoyl-CoA [cytosol] <=> hexanoyl-CoA [mitochondria] | several | - | DBI | -
MAR10375: Transport of Hexanoate, Cytosol | hexanoyl-CoA [cytosol] <=> hexanoyl-CoA [extracellular] | several | - | - | -
MAR10380: Transport of W-Carboxy Leukotriene B4, Active Transport | 20-COOH-LTB4 [cytosol] + ATP [cytosol] + H2O [cytosol] => 20-COOH-LTB4 [extracellular] + ADP [cytosol] + H+ [cytosol] + Pi [cytosol] | several | - | - | 7966417
MAR10382: Transport of W-Hydroxyl Leukotriene B4, Intracellular Transport | 20-OH-LTB4 [endoplasmic reticulum] + ATP [endoplasmic reticulum] + H2O [endoplasmic reticulum] => 20-OH-LTB4 [cytosol] + ADP [endoplasmic reticulum] + H+ [endoplasmic reticulum] + Pi [endoplasmic reticulum] | several | - | - | 7966417
MAR10381: Transport of W-Hydroxyl Leukotriene B4, Active Transport | 20-OH-LTB4 [cytosol] + ATP [cytosol] + H2O [cytosol] => 20-OH-LTB4 [extracellular] + ADP [cytosol] + H+ [cytosol] + Pi [cytosol] | several | - | - | 7966417
MAR10384: Transport of L-Pipecolic Acid by Sodium Symport, Extracellular | L-pipecolate [cytosol] + Na+ [cytosol] <=> L-pipecolate [extracellular] + Na+ [extracellular] | several | - | - | 7464982
MAR10385: Transport of L-Pipecolic Acid by Sodium Symport, Intracellular | L-pipecolate [cytosol] + Na+ [cytosol] <=> L-pipecolate [peroxisome] + Na+ [peroxisome] | several | - | - | 7464982
MAR10386: Transport of Lathosterol, Energy Dependant | ATP [cytosol] + H2O [cytosol] + lathosterol [cytosol] => ADP [cytosol] + H+ [cytosol] + lathosterol [extracellular] + Pi [cytosol] | several | - | - | -
MAR10387: Transport of Lathosterol, Diffusion | lathosterol [cytosol] <=> lathosterol [extracellular] | several | - | - | -
MAR10388: Transport of (R)-Mevalonate | (R)-mevalonate [cytosol] <=> (R)-mevalonate [extracellular] | several | - | - | 3643925
MAR10389: Transport of Myo-Inositol 1-Phosphate, Proton Symport | H+ [extracellular] + inositol-1-phosphate [extracellular] <=> H+ [cytosol] + inositol-1-phosphate [cytosol] | several | - | - | 8145081
MAR08842: transport of inositol-1-phosphate (cytosol to nucleus) | inositol-1-phosphate [cytosol] <=> inositol-1-phosphate [nucleus] | several | - | - | -
MAR10391: Transport of N- (Omega)-Hydroxyarginine, Diffusion | N-(omega)-hydroxyarginine [cytosol] <=> N-(omega)-hydroxyarginine [extracellular] | several | - | - | -
MAR10393: Transport of Phenylacetate by Diffusion | phenylacetate [cytosol] <=> phenylacetate [extracellular] | several | - | - | -
MAR10394: Transport of Erythro-5-Hydroxy-L-Lysinium, Diffusion | L-hydroxylysine [cytosol] <=> L-hydroxylysine [extracellular] | several | - | - | -
MAR10396: Transport of O-Phospho-L-Serine, Diffusion | 3-phosphoserine [cytosol] <=> 3-phosphoserine [extracellular] | several | - | - | -
MAR10397: Transport of L-Saccharopinate, Intracellular | saccharopine [cytosol] <=> saccharopine [mitochondria] | several | - | - | -
MAR10398: Transport of L-Saccharopinate, Extracellular | saccharopine [cytosol] <=> saccharopine [extracellular] | several | - | - | -
MAR10399: Transport of Sebacic Acid by Diffusion | sebacic acid [cytosol] <=> sebacic acid [extracellular] | several | - | - | 20086080, 16829065, 19801636, 10446294
MAR10400: Transport of suberic acid by Diffusion | suberic acid [cytosol] <=> suberic acid [extracellular] | several | - | - | 20086080, 16829065, 19801636, 10446294
MAR10401: Transport of Cis-5, 8-Tetradecadienoic Acid, Active Transport | ATP [cytosol] + H2O [cytosol] + cia-5,8, tetradecadienoic acid [cytosol] => ADP [cytosol] + H+ [cytosol] + Pi [cytosol] + cia-5,8, tetradecadienoic acid [extracellular] | several | - | - | 24653705, 9831619, 5555776, 23104810
MAR10402: Transport of Cis-5, 8-Tetradecadienoic Acid, Diffusion | cia-5,8, tetradecadienoic acid [cytosol] <=> cia-5,8, tetradecadienoic acid [extracellular] | several | - | - | -
MAR10404: Transport of L-Threonate by Active Transport | ATP [cytosol] + H2O [cytosol] + threonate [cytosol] => ADP [cytosol] + H+ [cytosol] + Pi [cytosol] + threonate [extracellular] | several | - | - | 10420182
MAR10408: Transport of Urocanate | urocanate [cytosol] <=> urocanate [extracellular] | several | - | - | -
MAR10411: Transport of W-Hydroxyl Arachidonic Acid, Intracellular | 20-HETE [endoplasmic reticulum] + ATP [endoplasmic reticulum] + H2O [endoplasmic reticulum] => 20-HETE [cytosol] + ADP [endoplasmic reticulum] + H+ [endoplasmic reticulum] + Pi [endoplasmic reticulum] | several | - | - | 24653705, 9831619, 5555776, 23104810
MAR10413: Transport of Acetyl Isoleucine, Intracellular | Acetyl Isoleucine (Chemspider Id: 9964364) [mitochondria] <=> Acetyl Isoleucine (Chemspider Id: 9964364) [cytosol] | several | - | - | -
MAR10414: Transport of Acetyl Isoleucine, Extracellular | Acetyl Isoleucine (Chemspider Id: 9964364) [cytosol] <=> Acetyl Isoleucine (Chemspider Id: 9964364) [extracellular] | several | - | - | -
MAR10417: Transport of Acetyl Leucine, Intracellular | N-Acetylleucine [mitochondria] <=> N-Acetylleucine [cytosol] | several | - | - | -
MAR10418: Transport of Acetyl Leucine, Extracellular | N-Acetylleucine [cytosol] <=> N-Acetylleucine [extracellular] | several | - | - | -
MAR10420: Transport of Acetyl Homoserine, Intracellular | Acetylhomoserine [mitochondria] <=> Acetylhomoserine [cytosol] | several | - | - | -
MAR10421: Transport of Acetyl Homoserine, Extracellular | Acetylhomoserine [cytosol] <=> Acetylhomoserine [extracellular] | several | - | - | -
MAR10425: Transport of Estriol | ATP [cytosol] + estriol [cytosol] + H2O [cytosol] => ADP [cytosol] + estriol [extracellular] + H+ [cytosol] + Pi [cytosol] | several | - | - | 19489700
MAR10456: Intracellular Transport of lysophosphatidic acid | lysophosphatidic acid [peroxisome] <=> lysophosphatidic acid [cytosol] | several | - | - | -
MAR10463: Indole Uptake into the Liver | Indole [extracellular] => Indole [cytosol] | several | - | - | 21343587
MAR10465: P-Cresol Uptake into the Liver | P-Cresol [extracellular] => P-Cresol [cytosol] | several | - | - | 21343587
MAR10466: Secretion of P-Cresol Sulfate | P-Cresol Sulfate [cytosol] <=> P-Cresol Sulfate [extracellular] | several | - | - | 21343587
MAR10468: 3-hydroxycinnamic acid Uptake | 3-hydroxycinnamic acid [extracellular] <=> 3-hydroxycinnamic acid [cytosol] | several | - | - | 12904817, 12663291
MAR10480: Transport of Metanephrine | L-metanephrine [extracellular] <=> L-metanephrine [cytosol] | several | - | - | 24870542
MAR10481: Transport of Trehalose, Reversible | trehalose [extracellular] <=> trehalose [cytosol] | several | - | - | 12065209
MAR10482: Transport of 16Alpha-Hydroxyestrone | 16alpha-hydroxyestrone [cytosol] <=> 16alpha-hydroxyestrone [extracellular] | several | - | - | 24870542
MAR10484: Transport of Maltotetraose, Reversible | maltotetraose [extracellular] <=> maltotetraose [cytosol] | several | - | - | 24870542
MAR10488: Transport of 6,7-Dihydrobiopterin | dihydrobiopterin [cytosol] <=> dihydrobiopterin [extracellular] | several | - | - | 24870542
MAR10739: Transport of AlaArgCys, Extracellular | H+ [extracellular] + Alanyl-Arginyl-Cysteine [extracellular] <=> H+ [cytosol] + Alanyl-Arginyl-Cysteine [cytosol] | several | - | SLC15A1 or SLC15A2 | -
MAR10740: Transport of AlaArgGly, Extracellular | H+ [extracellular] + Alanyl-Arginyl-Glycine [extracellular] <=> H+ [cytosol] + Alanyl-Arginyl-Glycine [cytosol] | several | - | SLC15A1 or SLC15A2 | -
MAR10741: Transport of AlaAsnLeu, Extracellular | H+ [extracellular] + Alanyl-Asparaginyl-Leucine [extracellular] <=> H+ [cytosol] + Alanyl-Asparaginyl-Leucine [cytosol] | several | - | SLC15A1 or SLC15A2 | -
MAR10742: Transport of AlaGlyLys, Extracellular | H+ [extracellular] + Alanyl-Glycyl-Lysine [extracellular] <=> H+ [cytosol] + Alanyl-Glycyl-Lysine [cytosol] | several | - | SLC15A1 or SLC15A2 | -
MAR10743: Transport of AlaHisAla, Extracellular | H+ [extracellular] + Alanyl-Histidyl-Alanine [extracellular] <=> H+ [cytosol] + Alanyl-Histidyl-Alanine [cytosol] | several | - | SLC15A1 or SLC15A2 | -
MAR10744: Transport of AlaLysThr, Extracellular | H+ [extracellular] + Alanyl-Lysine-Threonine [extracellular] <=> H+ [cytosol] + Alanyl-Lysine-Threonine [cytosol] | several | - | SLC15A1 or SLC15A2 | -
MAR10745: Transport of ArgAlaAla, Extracellular | H+ [extracellular] + Arginyl-Alanyl-Alanine [extracellular] <=> H+ [cytosol] + Arginyl-Alanyl-Alanine [cytosol] | several | - | SLC15A1 or SLC15A2 | -
MAR10746: Transport of ArgAlaPhe, Extracellular | H+ [extracellular] + Arginyl-Alanine-Phenylalanine [extracellular] <=> H+ [cytosol] + Arginyl-Alanine-Phenylalanine [cytosol] | several | - | SLC15A1 or SLC15A2 | -
MAR10747: Transport of ArgAlaThr, Extracellular | H+ [extracellular] + Arginyl-Alanyl-Threonine [extracellular] <=> H+ [cytosol] + Arginyl-Alanyl-Threonine [cytosol] | several | - | SLC15A1 or SLC15A2 | -
MAR10748: Transport of ArgArg, Extracellular | H+ [extracellular] + Arginyl-Arginine [extracellular] <=> H+ [cytosol] + Arginyl-Arginine [cytosol] | several | - | SLC15A1 or SLC15A2 | -
MAR10749: Transport of ArgArgLys, Extracellular | H+ [extracellular] + Arginyl-Arginyl-Lysine [extracellular] <=> H+ [cytosol] + Arginyl-Arginyl-Lysine [cytosol] | several | - | SLC15A1 or SLC15A2 | -
MAR10750: Transport of ArgArgMet, Extracellular | H+ [extracellular] + Arginyl-Arginyl-Metheonine [extracellular] <=> H+ [cytosol] + Arginyl-Arginyl-Metheonine [cytosol] | several | - | SLC15A1 or SLC15A2 | -
MAR10751: Transport of ArgCysGly, Extracellular | H+ [extracellular] + Arginyl-Cystinyl-Glycine [extracellular] <=> H+ [cytosol] + Arginyl-Cystinyl-Glycine [cytosol] | several | - | SLC15A1 or SLC15A2 | -
MAR10752: Transport of ArgCysSer, Extracellular | H+ [extracellular] + Arginyl-Cystinyl-Serine [extracellular] <=> H+ [cytosol] + Arginyl-Cystinyl-Serine [cytosol] | several | - | SLC15A1 or SLC15A2 | -
MAR10753: Transport of ArgGluGlu, Extracellular | H+ [extracellular] + Arginyl-Glutamyl-Glutamate [extracellular] <=> H+ [cytosol] + Arginyl-Glutamyl-Glutamate [cytosol] | several | - | SLC15A1 or SLC15A2 | -
MAR10754: Transport of ArgGluPro, Extracellular | H+ [extracellular] + Arginyl-Glutamyl-Proline [extracellular] <=> H+ [cytosol] + Arginyl-Glutamyl-Proline [cytosol] | several | - | SLC15A1 or SLC15A2 | -
MAR10755: Transport of ArgGlyGly, Extracellular | H+ [extracellular] + Arginyl-Glycyl-Glycine [extracellular] <=> H+ [cytosol] + Arginyl-Glycyl-Glycine [cytosol] | several | - | SLC15A1 or SLC15A2 | -
MAR10756: Transport of ArgHisThr, Extracellular | H+ [extracellular] + Arginyl-Histidyl-Threonine [extracellular] <=> H+ [cytosol] + Arginyl-Histidyl-Threonine [cytosol] | several | - | SLC15A1 or SLC15A2 | -
MAR10757: Transport of ArgLeuPhe, Extracellular | H+ [extracellular] + Arginyl-Leucyl-Phenylalanine [extracellular] <=> H+ [cytosol] + Arginyl-Leucyl-Phenylalanine [cytosol] | several | - | SLC15A1 or SLC15A2 | -
MAR10758: Transport of ArgLysAsp, Extracellular | H+ [extracellular] + Arginyl-Lysyl-Aspartate [extracellular] <=> H+ [cytosol] + Arginyl-Lysyl-Aspartate [cytosol] | several | - | SLC15A1 or SLC15A2 | -
MAR10759: Transport of ArgPheArg, Extracellular | H+ [extracellular] + Arginyl-Phenylalanine-Arginine [extracellular] <=> H+ [cytosol] + Arginyl-Phenylalanine-Arginine [cytosol] | several | - | SLC15A1 or SLC15A2 | -
MAR10760: Transport of ArgProMet, Extracellular | H+ [extracellular] + Arginyl-Prolyl-Methionine [extracellular] <=> H+ [cytosol] + Arginyl-Prolyl-Methionine [cytosol] | several | - | SLC15A1 or SLC15A2 | -
MAR10761: Transport of ArgProThr, Extracellular | H+ [extracellular] + Arginyl-Prolyl-Threonine [extracellular] <=> H+ [cytosol] + Arginyl-Prolyl-Threonine [cytosol] | several | - | SLC15A1 or SLC15A2 | -
MAR10762: Transport of ArgSerSer, Extracellular | H+ [extracellular] + Arginyl-Seryl-Serine [extracellular] <=> H+ [cytosol] + Arginyl-Seryl-Serine [cytosol] | several | - | SLC15A1 or SLC15A2 | -
MAR10763: Transport of ArgTyrVal, Extracellular | H+ [extracellular] + Arginyl-Tyrosyl-Valine [extracellular] <=> H+ [cytosol] + Arginyl-Tyrosyl-Valine [cytosol] | several | - | SLC15A1 or SLC15A2 | -
MAR10764: Transport of ArgValCys, Extracellular | H+ [extracellular] + Arginyl-Valyl-Cysteine [extracellular] <=> H+ [cytosol] + Arginyl-Valyl-Cysteine [cytosol] | several | - | SLC15A1 or SLC15A2 | -
MAR10765: Transport of ArgValTrp, Extracellular | H+ [extracellular] + Arginyl-Valyl-Tryptophan [extracellular] <=> H+ [cytosol] + Arginyl-Valyl-Tryptophan [cytosol] | several | - | SLC15A1 or SLC15A2 | -
MAR10766: Transport of AsnAsnArg, Extracellular | H+ [extracellular] + Asparaginyl-Asparaginyl-Arginine [extracellular] <=> H+ [cytosol] + Asparaginyl-Asparaginyl-Arginine [cytosol] | several | - | SLC15A1 or SLC15A2 | -
MAR10767: Transport of AsnCysCys, Extracellular | H+ [extracellular] + Asparaginyl-Cysteinyl-Cysteine [extracellular] <=> H+ [cytosol] + Asparaginyl-Cysteinyl-Cysteine [cytosol] | several | - | SLC15A1 or SLC15A2 | -
MAR10768: Transport of AsnMetPro, Extracellular | H+ [extracellular] + Asparaginyl-Methionyl-Proline [extracellular] <=> H+ [cytosol] + Asparaginyl-Methionyl-Proline [cytosol] | several | - | SLC15A1 or SLC15A2 | -
MAR10769: Transport of AsnPheAsp, Extracellular | H+ [extracellular] + Asparaginyl-Phenylalanyl-Aspartate [extracellular] <=> H+ [cytosol] + Asparaginyl-Phenylalanyl-Aspartate [cytosol] | several | - | SLC15A1 or SLC15A2 | -
MAR10770: Transport of AsnPheCys, Extracellular | H+ [extracellular] + Asparaginyl-Phenylalanyl-Cysteine [extracellular] <=> H+ [cytosol] + Asparaginyl-Phenylalanyl-Cysteine [cytosol] | several | - | SLC15A1 or SLC15A2 | -
MAR10771: Transport of AsnTyrGly, Extracellular | H+ [extracellular] + Asparaginyl-Tyrosyl-Glycine [extracellular] <=> H+ [cytosol] + Asparaginyl-Tyrosyl-Glycine [cytosol] | several | - | SLC15A1 or SLC15A2 | -
MAR10772: Transport of AsnTyrPhe, Extracellular | H+ [extracellular] + Asparaginyl-Tyrosyl-Phenylalanine [extracellular] <=> H+ [cytosol] + Asparaginyl-Tyrosyl-Phenylalanine [cytosol] | several | - | SLC15A1 or SLC15A2 | -
MAR10773: Transport of AsnTyrThr, Extracellular | H+ [extracellular] + Asparaginyl-Tyrosyl-Threonine [extracellular] <=> H+ [cytosol] + Asparaginyl-Tyrosyl-Threonine [cytosol] | several | - | SLC15A1 or SLC15A2 | -
MAR10774: Transport of AspAlaArg, Extracellular | H+ [extracellular] + Aspartyl-Alanyl-Arginine [extracellular] <=> H+ [cytosol] + Aspartyl-Alanyl-Arginine [cytosol] | several | - | SLC15A1 or SLC15A2 | -
MAR10775: Transport of AspAsnGlu, Extracellular | H+ [extracellular] + Aspartyl-Asparaginyl-Glutamate [extracellular] <=> H+ [cytosol] + Aspartyl-Asparaginyl-Glutamate [cytosol] | several | - | SLC15A1 or SLC15A2 | -
MAR10776: Transport of AspGlu, Extracellular | H+ [extracellular] + Aspartyl-Glutamate [extracellular] <=> H+ [cytosol] + Aspartyl-Glutamate [cytosol] | several | - | SLC15A1 or SLC15A2 | -
MAR10777: Transport of AspGluPro, Extracellular | H+ [extracellular] + Aspartyl-Glutamyl-Proline [extracellular] <=> H+ [cytosol] + Aspartyl-Glutamyl-Proline [cytosol] | several | - | SLC15A1 or SLC15A2 | -
MAR10778: Transport of AspGluTrp, Extracellular | H+ [extracellular] + Aspartyl-Glutamyl-Tryptophan [extracellular] <=> H+ [cytosol] + Aspartyl-Glutamyl-Tryptophan [cytosol] | several | - | SLC15A1 or SLC15A2 | -
MAR10779: Transport of AspHisCys, Extracellular | H+ [extracellular] + Aspartyl-Histidyl-Cysteine [extracellular] <=> H+ [cytosol] + Aspartyl-Histidyl-Cysteine [cytosol] | several | - | SLC15A1 or SLC15A2 | -
MAR10780: Transport of AspHisPro, Extracellular | H+ [extracellular] + Aspartyl-Histidyl-Proline [extracellular] <=> H+ [cytosol] + Aspartyl-Histidyl-Proline [cytosol] | several | - | SLC15A1 or SLC15A2 | -
MAR10781: Transport of AspLysGlu, Extracellular | H+ [extracellular] + Aspartyl-Lysyl-Glutamate [extracellular] <=> H+ [cytosol] + Aspartyl-Lysyl-Glutamate [cytosol] | several | - | SLC15A1 or SLC15A2 | -
MAR10782: Transport of AspLysHis, Extracellular | H+ [extracellular] + Aspartyl-Lysyl-Histidine [extracellular] <=> H+ [cytosol] + Aspartyl-Lysyl-Histidine [cytosol] | several | - | SLC15A1 or SLC15A2 | -
MAR10783: Transport of AspMetAsp, Extracellular | H+ [extracellular] + Aspartyl-Methionyl-Aspartate [extracellular] <=> H+ [cytosol] + Aspartyl-Methionyl-Aspartate [cytosol] | several | - | SLC15A1 or SLC15A2 | -
MAR10784: Transport of AspProLys, Extracellular | H+ [extracellular] + Aspartyl-Prolyl-Lysine [extracellular] <=> H+ [cytosol] + Aspartyl-Prolyl-Lysine [cytosol] | several | - | SLC15A1 or SLC15A2 | -
MAR10785: Transport of AspValAsn, Extracellular | H+ [extracellular] + Aspartyl-Valyl-Asparagine [extracellular] <=> H+ [cytosol] + Aspartyl-Valyl-Asparagine [cytosol] | several | - | SLC15A1 or SLC15A2 | -
MAR10786: Transport of CysAsnMet, Extracellular | H+ [extracellular] + Cystyl-Asparaginyl-Methionine [extracellular] <=> H+ [cytosol] + Cystyl-Asparaginyl-Methionine [cytosol] | several | - | SLC15A1 or SLC15A2 | -
MAR10787: Transport of CysAspPhe, Extracellular | H+ [extracellular] + Cystyl-Aspartyl-Phenylalanine [extracellular] <=> H+ [cytosol] + Cystyl-Aspartyl-Phenylalanine [cytosol] | several | - | SLC15A1 or SLC15A2 | -
MAR10788: Transport of CysCys, Extracellular | H+ [extracellular] + Cystyl-Cysteine [extracellular] <=> H+ [cytosol] + Cystyl-Cysteine [cytosol] | several | - | SLC15A1 or SLC15A2 | -
MAR10789: Transport of CysGlnMet, Extracellular | H+ [extracellular] + Cystyl-Glutaminyl-Methionine [extracellular] <=> H+ [cytosol] + Cystyl-Glutaminyl-Methionine [cytosol] | several | - | SLC15A1 or SLC15A2 | -
MAR10790: Transport of CysGluHis, Extracellular | H+ [extracellular] + Cystyl-Glutamyl-Histidine [extracellular] <=> H+ [cytosol] + Cystyl-Glutamyl-Histidine [cytosol] | several | - | SLC15A1 or SLC15A2 | -
MAR10791: Transport of CysGluTrp, Extracellular | H+ [extracellular] + Cystyl-Glutamyl-Tryptophan [extracellular] <=> H+ [cytosol] + Cystyl-Glutamyl-Tryptophan [cytosol] | several | - | SLC15A1 or SLC15A2 | -
MAR10792: Transport of CysLeuThr, Extracellular | H+ [extracellular] + Cystyl-Leucyl-Threonine [extracellular] <=> H+ [cytosol] + Cystyl-Leucyl-Threonine [cytosol] | several | - | SLC15A1 or SLC15A2 | -
MAR10793: Transport of CysSerMet, Extracellular | H+ [extracellular] + Cystyl-Seryl-Methionine [extracellular] <=> H+ [cytosol] + Cystyl-Seryl-Methionine [cytosol] | several | - | SLC15A1 or SLC15A2 | -
MAR10794: Transport of CysTyrAsn, Extracellular | H+ [extracellular] + Cystyl-Tyrosyl-Asparagine [extracellular] <=> H+ [cytosol] + Cystyl-Tyrosyl-Asparagine [cytosol] | several | - | SLC15A1 or SLC15A2 | -
MAR10795: Transport of GlnAsnGln, Extracellular | H+ [extracellular] + Glutaminyl-Asparaginyl-Glutamine [extracellular] <=> H+ [cytosol] + Glutaminyl-Asparaginyl-Glutamine [cytosol] | several | - | SLC15A1 or SLC15A2 | -
MAR10796: Transport of GlnHisHis, Extracellular | H+ [extracellular] + Glutaminyl-Histidyl-Histidine [extracellular] <=> H+ [cytosol] + Glutaminyl-Histidyl-Histidine [cytosol] | several | - | SLC15A1 or SLC15A2 | -
MAR10797: Transport of GlnHisLys, Extracellular | H+ [extracellular] + Glutaminyl-Histidyl-Lysine [extracellular] <=> H+ [cytosol] + Glutaminyl-Histidyl-Lysine [cytosol] | several | - | SLC15A1 or SLC15A2 | -